blankName (saracardoso/Metabolic_Models): Fatty acid activation (endoplasmic reticular)
Organism: Homo sapiens
55 reactions and 11 genes.

1. MAR02942, EC 6.2.1.3
   AMP + lauroyl-CoA + PPi => ATP + CoA + lauric acid  (endoplasmic reticulum)
   Genes: ACSL4 or ACSBG1 or ACSL3 or ACSBG2 or SLC27A2 or ACSL1 or ACSL6 or ACSL5 or MEIKIN Closed in the default model.

2. MAR02943, EC 6.2.1.3
   AMP + PPi + tridecanoyl-CoA => ATP + CoA + tridecylic acid  (endoplasmic reticulum)
   Genes: ACSL4 or ACSBG1 or ACSL3 or ACSBG2 or SLC27A2 or ACSL1 or ACSL6 or ACSL5 or MEIKIN Closed in the default model.

3. MAR02944, EC 6.2.1.3
   AMP + myristoyl-CoA + PPi => ATP + CoA + myristic acid  (endoplasmic reticulum)
   Genes: ACSL4 or ACSBG1 or ACSL3 or ACSBG2 or SLC27A2 or ACSL1 or ACSL6 or ACSL5 or MEIKIN Closed in the default model.

4. MAR02945, EC 6.2.1.3
   5-tetradecenoyl-CoA + AMP + PPi => ATP + CoA + physeteric acid  (endoplasmic reticulum)
   Genes: ACSL4 or ACSBG1 or ACSL3 or ACSBG2 or SLC27A2 or ACSL1 or ACSL6 or ACSL5 or MEIKIN Closed in the default model.

5. MAR02946, EC 6.2.1.3
   (9E)-tetradecenoic acid + ATP + CoA => (9E)-tetradecenoyl-CoA + AMP + PPi  (endoplasmic reticulum)
   Genes: ACSL4 or ACSBG1 or ACSL3 or ACSBG2 or SLC27A2 or ACSL1 or ACSL6 or ACSL5 or MEIKIN Closed in the default model.

6. MAR02947, EC 6.2.1.3
   (7Z)-tetradecenoic acid + ATP + CoA => (7Z)-tetradecenoyl-CoA + AMP + PPi  (endoplasmic reticulum)
   Genes: ACSL4 or ACSBG1 or ACSL3 or ACSBG2 or SLC27A2 or ACSL1 or ACSL6 or ACSL5 or MEIKIN Closed in the default model.

7. MAR02948, EC 6.2.1.3
   AMP + pentadecanoyl-CoA + PPi => ATP + CoA + pentadecylic acid  (endoplasmic reticulum)
   Genes: ACSL4 or ACSBG1 or ACSL3 or ACSBG2 or SLC27A2 or ACSL1 or ACSL6 or ACSL5 or MEIKIN Closed in the default model.

8. MAR02949, EC 6.2.1.3
   AMP + palmitoyl-CoA + PPi <=> ATP + CoA + palmitate  (endoplasmic reticulum)
   Genes: ACSL4 or ACSBG1 or ACSL3 or ACSBG2 or SLC27A2 or ACSL1 or ACSL6 or ACSL5 or MEIKIN
   Evidence: PMID 8584017, 10548543, 17379924, 17681178, 10548543

9. MAR02951, EC 6.2.1.3
   7-hexadecenoyl-CoA + AMP + PPi => 7-palmitoleic acid + ATP + CoA  (endoplasmic reticulum)
   Genes: ACSL4 or ACSBG1 or ACSL3 or ACSBG2 or SLC27A2 or ACSL1 or ACSL6 or ACSL5 or MEIKIN Closed in the default model.

10. MAR02952, EC 6.2.1.3
   AMP + palmitoleoyl-CoA + PPi => ATP + CoA + palmitolate  (endoplasmic reticulum)
   Genes: ACSL4 or ACSBG1 or ACSL3 or ACSBG2 or SLC27A2 or ACSL1 or ACSL6 or ACSL5 or MEIKIN
   Evidence: PMID 8584017, 9784915, 10479480 Closed in the default model.

11. MAR02954, EC 6.2.1.3
   AMP + heptadecanoyl-CoA + PPi => ATP + CoA + margaric acid  (endoplasmic reticulum)
   Genes: ACSL4 or ACSBG1 or ACSL3 or ACSBG2 or SLC27A2 or ACSL1 or ACSL6 or ACSL5 or MEIKIN Closed in the default model.

12. MAR02955, EC 6.2.1.3
   (10Z)-heptadecenoic acid + ATP + CoA => (10Z)-heptadecenoyl-CoA + AMP + PPi  (endoplasmic reticulum)
   Genes: ACSL4 or ACSBG1 or ACSL3 or ACSBG2 or SLC27A2 or ACSL1 or ACSL6 or ACSL5 or MEIKIN Closed in the default model.

13. MAR02956, EC 6.2.1.3
   9-heptadecenoyl-CoA + AMP + PPi => 9-heptadecylenic acid + ATP + CoA  (endoplasmic reticulum)
   Genes: ACSL4 or ACSBG1 or ACSL3 or ACSBG2 or SLC27A2 or ACSL1 or ACSL6 or ACSL5 or MEIKIN Closed in the default model.

14. MAR02957, EC 6.2.1.3
   AMP + PPi + stearoyl-CoA => ATP + CoA + stearate  (endoplasmic reticulum)
   Genes: ACSL4 or ACSBG1 or ACOT2 or ACSL3 or ACSBG2 or SLC27A2 or ACSL1 or ACSL6 or ACOT4 or ACSL5 or MEIKIN
   Evidence: PMID 8584017 Closed in the default model.

15. MAR02959, EC 6.2.1.3
   ATP + CoA + oleate => AMP + oleoyl-CoA + PPi  (endoplasmic reticulum)
   Genes: ACSL4 or ACSBG1 or ACSL3 or ACSBG2 or SLC27A2 or ACSL1 or ACSL6 or ACSL5 or MEIKIN
   Evidence: PMID 8584017 Closed in the default model.

16. MAR02961, EC 6.2.1.3
   (9E)-octadecenoyl-CoA + AMP + PPi => ATP + CoA + elaidate  (endoplasmic reticulum)
   Genes: ACSL4 or ACSBG1 or ACSL3 or ACSBG2 or SLC27A2 or ACSL1 or ACSL6 or ACSL5 or MEIKIN Closed in the default model.

17. MAR02962, EC 6.2.1.3
   (13Z)-octadecenoic acid + ATP + CoA => (13Z)-octadecenoyl-CoA + AMP + PPi  (endoplasmic reticulum)
   Genes: ACSL4 or ACSBG1 or ACSL3 or ACSBG2 or SLC27A2 or ACSL1 or ACSL6 or ACSL5 or MEIKIN Closed in the default model.

18. MAR02963, EC 6.2.1.3
   AMP + cis-vaccenoyl-CoA + PPi => ATP + cis-vaccenic acid + CoA  (endoplasmic reticulum)
   Genes: ACSL4 or ACSBG1 or ACSL3 or ACSBG2 or SLC27A2 or ACSL1 or ACSL6 or ACSL5 or MEIKIN Closed in the default model.

19. MAR02964, EC 6.2.1.3
   (6Z,9Z)-octadecadienoic acid + ATP + CoA => (6Z,9Z)-octadecadienoyl-CoA + AMP + PPi  (endoplasmic reticulum)
   Genes: ACSL4 or ACSBG1 or ACSL3 or ACSBG2 or SLC27A2 or ACSL1 or ACSL6 or ACSL5 or MEIKIN Closed in the default model.

20. MAR02965, EC 6.2.1.3
   AMP + nonadecanoyl-CoA + PPi => ATP + CoA + nonadecylic acid  (endoplasmic reticulum)
   Genes: ACSL4 or ACSBG1 or ACSL3 or ACSBG2 or SLC27A2 or ACSL1 or ACSL6 or ACSL5 or MEIKIN Closed in the default model.

21. MAR02966, EC 6.2.1.3
   AMP + eicosanoyl-CoA + PPi => ATP + CoA + eicosanoate  (endoplasmic reticulum)
   Genes: ACSL4 or ACSBG1 or ACSL3 or ACSBG2 or SLC27A2 or ACSL1 or ACSL6 or ACSL5 or MEIKIN Closed in the default model.

22. MAR02967, EC 6.2.1.3
   (11Z)-eicosenoyl-CoA + AMP + PPi => ATP + cis-gondoic acid + CoA  (endoplasmic reticulum)
   Genes: ACSL4 or ACSBG1 or ACSL3 or ACSBG2 or SLC27A2 or ACSL1 or ACSL6 or ACSL5 or MEIKIN Closed in the default model.

23. MAR02968, EC 6.2.1.3
   (13Z)-eicosenoic acid + ATP + CoA => (13Z)-eicosenoyl-CoA + AMP + PPi  (endoplasmic reticulum)
   Genes: ACSL4 or ACSBG1 or ACSL3 or ACSBG2 or SLC27A2 or ACSL1 or ACSL6 or ACSL5 or MEIKIN Closed in the default model.

24. MAR02969, EC 6.2.1.3
   9-eicosenoic acid + ATP + CoA => 9-eicosenoyl-CoA + AMP + PPi  (endoplasmic reticulum)
   Genes: ACSL4 or ACSBG1 or ACSL3 or ACSBG2 or SLC27A2 or ACSL1 or ACSL6 or ACSL5 or MEIKIN Closed in the default model.

25. MAR02970, EC 6.2.1.3
   (8Z,11Z)-eicosadienoyl-CoA + AMP + PPi => 8,11-eicosadienoic acid + ATP + CoA  (endoplasmic reticulum)
   Genes: ACSL4 or ACSBG1 or ACSL3 or ACSBG2 or SLC27A2 or ACSL1 or ACSL6 or ACSL5 or MEIKIN Closed in the default model.

26. MAR02971, EC 6.2.1.3
   (5Z,8Z,11Z)-eicosatrienoyl-CoA + AMP + PPi => ATP + CoA + mead acid  (endoplasmic reticulum)
   Genes: ACSL4 or ACSBG1 or ACSL3 or ACSBG2 or SLC27A2 or ACSL1 or ACSL6 or ACSL5 or MEIKIN Closed in the default model.

27. MAR02972, EC 6.2.1.3
   AMP + heneicosanoyl-CoA + PPi => ATP + CoA + henicosanoic acid  (endoplasmic reticulum)
   Genes: ACSL4 or ACSBG1 or ACSL3 or ACSBG2 or SLC27A2 or ACSL1 or ACSL6 or ACSL5 or MEIKIN Closed in the default model.

28. MAR02973, EC 6.2.1.3
   AMP + docosanoyl-CoA + PPi => ATP + behenic acid + CoA  (endoplasmic reticulum)
   Genes: ACSL4 or ACSBG1 or ACSL3 or ACSBG2 or SLC27A2 or ACSL1 or ACSL6 or ACSL5 or MEIKIN Closed in the default model.

29. MAR02974, EC 6.2.1.3
   (13Z)-docosenoyl-CoA + AMP + PPi => ATP + cis-erucic acid + CoA  (endoplasmic reticulum)
   Genes: ACSL4 or ACSBG1 or ACSL3 or ACSBG2 or SLC27A2 or ACSL1 or ACSL6 or ACSL5 or MEIKIN Closed in the default model.

30. MAR02975, EC 6.2.1.3
   (11Z)-docosenoyl-CoA + AMP + PPi => ATP + cis-cetoleic acid + CoA  (endoplasmic reticulum)
   Genes: ACSL4 or ACSBG1 or ACSL3 or ACSBG2 or SLC27A2 or ACSL1 or ACSL6 or ACSL5 or MEIKIN Closed in the default model.

31. MAR02976, EC 6.2.1.3
   AMP + PPi + tricosanoyl-CoA => ATP + CoA + tricosanoic acid  (endoplasmic reticulum)
   Genes: ACSL4 or ACSBG1 or ACSL3 or ACSBG2 or SLC27A2 or ACSL1 or ACSL6 or ACSL5 or MEIKIN Closed in the default model.

32. MAR02977, EC 6.2.1.3
   AMP + PPi + tetracosanoyl-CoA => ATP + CoA + lignocerate  (endoplasmic reticulum)
   Genes: ACSL4 or ACSBG1 or ACSL3 or ACSBG2 or SLC27A2 or ACSL1 or ACSL6 or ACSL5 or MEIKIN Closed in the default model.

33. MAR02978, EC 6.2.1.3
   (15Z)-tetracosenoyl-CoA + AMP + PPi => ATP + CoA + nervonic acid  (endoplasmic reticulum)
   Genes: ACSL4 or ACSBG1 or ACSL3 or ACSBG2 or SLC27A2 or ACSL1 or ACSL6 or ACSL5 or MEIKIN Closed in the default model.

34. MAR02979, EC 6.2.1.3
   AMP + hexacosanoyl-CoA + PPi => ATP + cerotic acid + CoA  (endoplasmic reticulum)
   Genes: ACSL4 or ACSBG1 or ACSL3 or ACSBG2 or SLC27A2 or ACSL1 or ACSL6 or ACSL5 or MEIKIN Closed in the default model.

35. MAR02980, EC 6.2.1.3
   AMP + hexacosenoyl-CoA + PPi => ATP + CoA + ximenic acid  (endoplasmic reticulum)
   Genes: ACSL4 or ACSBG1 or ACSL3 or ACSBG2 or SLC27A2 or ACSL1 or ACSL6 or ACSL5 or MEIKIN Closed in the default model.

36. MAR02981, EC 6.2.1.3
   AMP + linolenoyl-CoA + PPi => ATP + CoA + linolenate  (endoplasmic reticulum)
   Genes: ACSL4 or ACSBG1 or ACSL3 or ACSBG2 or SLC27A2 or ACSL1 or ACSL6 or ACSL5 or MEIKIN Closed in the default model.

37. MAR02982, EC 6.2.1.3
   (6Z,9Z,12Z,15Z)-octadecatetraenoyl-CoA + AMP + PPi <=> ATP + CoA + stearidonic acid  (endoplasmic reticulum)
   Genes: ACSL4 or ACSBG1 or ACSL3 or ACSBG2 or SLC27A2 or ACSL1 or ACSL6 or ACSL5 or MEIKIN

38. MAR02983, EC 6.2.1.3
   (8Z,11Z,14Z,17Z)-eicosatetraenoyl-CoA + AMP + PPi => ATP + CoA + omega-3-arachidonic acid  (endoplasmic reticulum)
   Genes: ACSL4 or ACSBG1 or ACSL3 or ACSBG2 or SLC27A2 or ACSL1 or ACSL6 or ACSL5 or MEIKIN Closed in the default model.

39. MAR02984, EC 6.2.1.3
   (5Z,8Z,11Z,14Z,17Z)-eicosapentaenoyl-CoA + AMP + PPi <=> ATP + CoA + EPA  (endoplasmic reticulum)
   Genes: ACSL4 or ACSBG1 or ACSL3 or ACSBG2 or SLC27A2 or ACSL1 or ACSL6 or ACSL5 or MEIKIN
   Evidence: PMID 10479480, 9784915, 10479480, 9784915

40. MAR02985, EC 6.2.1.3
   (7Z,10Z,13Z,16Z,19Z)-docosapentaenoyl-CoA + AMP + PPi => ATP + CoA + DPA  (endoplasmic reticulum)
   Genes: ACSL4 or ACSBG1 or ACSL3 or ACSBG2 or SLC27A2 or ACSL1 or ACSL6 or ACSL5 or MEIKIN Closed in the default model.

41. MAR02986, EC 6.2.1.3
   (9Z,12Z,15Z,18Z,21Z)-TPA + ATP + CoA => (9Z,12Z,15Z,18Z,21Z)-tetracosapentaenoyl-CoA + AMP + PPi  (endoplasmic reticulum)
   Genes: ACSL4 or ACSBG1 or ACSL3 or ACSBG2 or SLC27A2 or ACSL1 or ACSL6 or ACSL5 or MEIKIN Closed in the default model.

42. MAR02987, EC 6.2.1.3
   (6Z,9Z,12Z,15Z,18Z,21Z)-THA + ATP + CoA => (6Z,9Z,12Z,15Z,18Z,21Z)-tetracosahexaenoyl-CoA + AMP + PPi  (endoplasmic reticulum)
   Genes: ACSL4 or ACSBG1 or ACSL3 or ACSBG2 or SLC27A2 or ACSL1 or ACSL6 or ACSL5 or MEIKIN
   Evidence: PMID 9784915, 9784915 Closed in the default model.

43. MAR02988, EC 6.2.1.3
   (4Z,7Z,10Z,13Z,16Z,19Z)-docosahexaenoyl-CoA + AMP + PPi => ATP + CoA + DHA  (endoplasmic reticulum)
   Genes: ACSL4 or ACSBG1 or ACSL3 or ACSBG2 or SLC27A2 or ACSL1 or ACSL6 or ACSL5 or MEIKIN Closed in the default model.

44. MAR02989, EC 6.2.1.3
   (11Z,14Z,17Z)-eicosatrienoic acid + ATP + CoA => (11Z,14Z,17Z)-eicosatrienoyl-CoA + AMP + PPi  (endoplasmic reticulum)
   Genes: ACSL4 or ACSBG1 or ACSL3 or ACSBG2 or SLC27A2 or ACSL1 or ACSL6 or ACSL5 or MEIKIN Closed in the default model.

45. MAR02990, EC 6.2.1.3
   13,16,19-docosatrienoic acid + ATP + CoA => 13,16,19-docosatrienoyl-CoA + AMP + PPi  (endoplasmic reticulum)
   Genes: ACSL4 or ACSBG1 or ACSL3 or ACSBG2 or SLC27A2 or ACSL1 or ACSL6 or ACSL5 or MEIKIN Closed in the default model.

46. MAR02991, EC 6.2.1.3
   AMP + linoleoyl-CoA + PPi <=> ATP + CoA + linoleate  (endoplasmic reticulum)
   Genes: ACSL4 or ACSBG1 or ACSL3 or ACSBG2 or SLC27A2 or ACSL1 or ACSL6 or ACSL5 or MEIKIN
   Evidence: PMID 8584017

47. MAR02992, EC 6.2.1.3
   AMP + gamma-linolenoyl-CoA + PPi => ATP + CoA + gamma-linolenate  (endoplasmic reticulum)
   Genes: ACSL4 or ACSBG1 or ACSL3 or ACSBG2 or SLC27A2 or ACSL1 or ACSL6 or ACSL5 or MEIKIN
   Evidence: PMID 8584017 Closed in the default model.

48. MAR02994, EC 6.2.1.3
   AMP + dihomo-gamma-linolenoyl-CoA + PPi <=> ATP + CoA + dihomo-gamma-linolenate  (endoplasmic reticulum)
   Genes: ACSL4 or ACSBG1 or ACSL3 or ACSBG2 or SLC27A2 or ACSL1 or ACSL6 or ACSL5 or MEIKIN

49. MAR02996, EC 6.2.1.3
   AMP + arachidonyl-CoA + PPi <=> arachidonate + ATP + CoA  (endoplasmic reticulum)
   Genes: ACSL4 or ACSBG1 or ACSL3 or ACSBG2 or SLC27A2 or ACSL1 or ACSL6 or ACSL5 or MEIKIN
   Evidence: PMID 8584017, 12525535, 11889465

50. MAR02998, EC 6.2.1.3
   (7Z,10Z,13Z,16Z)-docosatetraenoyl-CoA + AMP + PPi => adrenic acid + ATP + CoA  (endoplasmic reticulum)
   Genes: ACSL4 or ACSBG1 or ACSL3 or ACSBG2 or SLC27A2 or ACSL1 or ACSL6 or ACSL5 or MEIKIN Closed in the default model.

51. MAR02999, EC 6.2.1.3
   (9Z,12Z,15Z,18Z)-TTA + ATP + CoA => (9Z,12Z,15Z,18Z)-tetracosatetraenoyl-CoA + AMP + PPi  (endoplasmic reticulum)
   Genes: ACSL4 or ACSBG1 or ACSL3 or ACSBG2 or SLC27A2 or ACSL1 or ACSL6 or ACSL5 or MEIKIN Closed in the default model.

52. MAR03000, EC 6.2.1.3
   (6Z,9Z,12Z,15Z,18Z)-TPA + ATP + CoA => (6Z,9Z,12Z,15Z,18Z)-tetracosapentaenoyl-CoA + AMP + PPi  (endoplasmic reticulum)
   Genes: ACSL4 or ACSBG1 or ACSL3 or ACSBG2 or SLC27A2 or ACSL1 or ACSL6 or ACSL5 or MEIKIN
   Evidence: PMID 10479480, 9784915, 10479480, 9784915 Closed in the default model.

53. MAR03001, EC 6.2.1.3
   (4Z,7Z,10Z,13Z,16Z)-DPA + ATP + CoA => (4Z,7Z,10Z,13Z,16Z)-docosapentaenoyl-CoA + AMP + PPi  (endoplasmic reticulum)
   Genes: ACSL4 or ACSBG1 or ACSL3 or ACSBG2 or SLC27A2 or ACSL1 or ACSL6 or ACSL5 or MEIKIN Closed in the default model.

54. MAR03002, EC 6.2.1.3
   (11Z,14Z)-eicosadienoic acid + ATP + CoA => (11Z,14Z)-eicosadienoyl-CoA + AMP + PPi  (endoplasmic reticulum)
   Genes: ACSL4 or ACSBG1 or ACSL3 or ACSBG2 or SLC27A2 or ACSL1 or ACSL6 or ACSL5 or MEIKIN Closed in the default model.

55. MAR03003, EC 6.2.1.3
   (13Z,16Z)-docosadienoic acid + ATP + CoA => (13Z,16Z)-docosadienoyl-CoA + AMP + PPi  (endoplasmic reticulum)
   Genes: ACSL4 or ACSBG1 or ACSL3 or ACSBG2 or SLC27A2 or ACSL1 or ACSL6 or ACSL5 or MEIKIN Closed in the default model.